Homologous recombination - Shewanella sp. MR-4
KEGG pathway she03440
Organism: Shewanella sp. MR-4 (Prokaryotes > Bacteria > other Gammaproteobacteria > Shewanella)
Projected from a reference pathway through KEGG orthologs, so not all of it need apply to this organism.
Class: Genetic Information Processing > Replication and repair

Homologous recombination (HR) is essential for the accurate repair of DNA double-strand breaks (DSBs), potentially lethal lesions. HR takes place in the late S-G2 phase of the cell cycle and involves the generation of a single-stranded region of DNA, followed by strand invasion, formation of a Holliday junction, DNA synthesis using the intact strand as a template, branch migration and resolution. It is investigated that RecA/Rad51 family proteins play a central role. The breast cancer susceptibility protein Brca2 and the RecQ helicase BLM (Bloom syndrome mutated) are tumor suppressors that maintain genome integrity, at least in part, through HR.

Genes:
- Shewmr4_0797: single-stranded-DNA-specific exonuclease RecJ [K07462; EC 3.1.-.-]
- Shewmr4_3419: single-strand binding protein [K03111]
- Shewmr4_0003: DNA replication and repair protein RecF [K03629]
- Shewmr4_2846: DNA repair protein RecO [K03584]
- Shewmr4_2252: DNA replication and repair protein RecR [K06187]
- Shewmr4_1125: recA protein [K03553]
- Shewmr4_3905: DNA polymerase I [K02335; EC 2.7.7.7]
- Shewmr4_1901: Holliday junction DNA helicase RuvA [K03550]
- Shewmr4_1902: Holliday junction DNA helicase RuvB [K03551; EC 5.6.2.4]
- Shewmr4_1900: crossover junction endodeoxyribonuclease RuvC [K01159; EC 3.1.21.10]
- Shewmr4_0354: ATP-dependent DNA helicase RecG [K03655; EC 5.6.2.4]
- Shewmr4_1774: exodeoxyribonuclease V, beta subunit [K03582; EC 3.1.11.5]
- Shewmr4_1775: exodeoxyribonuclease V, gamma subunit [K03583; EC 3.1.11.5]
- Shewmr4_1773: exodeoxyribonuclease V, alpha subunit [K03581; EC 3.1.11.5]
- Shewmr4_2626: DNA polymerase III, alpha subunit [K02337; EC 2.7.7.7]
- Shewmr4_0002: DNA polymerase III, beta subunit [K02338; EC 2.7.7.7]
- Shewmr4_2254: DNA polymerase III, subunits gamma and tau [K02343; EC 2.7.7.7]
- Shewmr4_0995: DNA polymerase III, delta subunit [K02340; EC 2.7.7.7]
- Shewmr4_1662: DNA polymerase III, delta prime subunit [K02341; EC 2.7.7.7]
- Shewmr4_1770: DNA polymerase III, epsilon subunit [K02342; EC 2.7.7.7]
- Shewmr4_2157: DNA polymerase III, epsilon subunit [K02342; EC 2.7.7.7]
- Shewmr4_1516: Exonuclease, RNase T and DNA polymerase III [K02342; EC 2.7.7.7]
- Shewmr4_1131: DNA polymerase III chi subunit, HolC [K02339; EC 2.7.7.7]
- Shewmr4_3495: primosomal protein N' [K04066; EC 5.6.2.4]
- Shewmr4_3259: single-strand binding protein/Primosomal replication protein n [K02686]
- Shewmr4_2472: primosomal replication protein N'', putative [K04067]
